One subsystem of Path2Models BMID000000141489, a genome-scale metabolic model of Paenibacillus mucilaginosus 3016: 8 reactions and 18 genes.
The model assigns no subsystems; reactions are grouped by the KEGG pathway of their KEGG reaction, so a group may be only a fragment of its pathway. Arrows are two-way because the pipeline did not curate directions.

1. Acyl-[acyl-carrier-protein],hydrogen-donor:oxygen oxidoreductase, EC 1.14.19.2
   Oleoyl-[acyl-carrier protein] + 2 H2O + an oxidized electron acceptor <=> Octadecanoyl-[acyl-carrier protein] + AH2 + dioxygen  (intracellular)
   Genes: PM3016_254

2. R07765, EC 1.3.1.93
   H(+) + NADH(2-) + (2E)-Octadecenoyl-[acp] <=> Octadecanoyl-[acyl-carrier protein] + NAD(+)  (intracellular)
   Genes: PM3016_496

3. steroyl-CoA,hydrogen-donor:oxygen oxidoreductase, EC 1.14.19.1
   2 H(+) + 2 ferrocytochrome b5 + stearoyl-CoA(4-) + dioxygen <=> 2 ferricytochrome b5 + 2 H2O + oleoyl-CoA(4-)  (intracellular)
   Genes: PM3016_254

4. R07764, EC 4.2.1.134
   H2O + (2E)-Octadecenoyl-[acp] <=> 3-Hydroxyoctadecanoyl-[acp]  (intracellular)
   Genes: PM3016_77

5. R07763, EC 1.1.1.100
   H(+) + 3-Oxostearoyl-[acp] + NADPH <=> 3-Hydroxyoctadecanoyl-[acp] + NADP(+)  (intracellular)
   Genes: PM3016_1126 or PM3016_1677 or PM3016_2216 or PM3016_3898 or PM3016_4063 or PM3016_4184 or PM3016_5089 or PM3016_5201 or PM3016_5878 or PM3016_7404

6. R07759, EC 1.1.1.-, 1.1.1.211, 1.1.1.330
   H(+) + 3-oxooctadecanoyl-CoA(4-) + NADPH <=> 3-hydroxyoctadecanoyl-CoA(4-) + NADP(+)  (intracellular)
   Genes: PM3016_1126 or PM3016_1677 or PM3016_2216 or PM3016_3898 or PM3016_4063 or PM3016_4184 or PM3016_5089 or PM3016_5201 or PM3016_5878 or PM3016_7404

7. R07762, EC 2.3.1.179, 2.3.1.199, 2.3.1.41
   CO(2) + 3-Oxostearoyl-[acp] + holo-[acyl-carrier protein] <=> carboxyacetyl-[acyl-carrier protein] + palmitoyl-[acyl-carrier protein]  (intracellular)
   Genes: PM3016_3896 or PM3016_4559 or PM3016_5199

8. Palmitoyl-CoA hydrolase, EC 3.1.2.2, 3.1.2.22
   H2O + palmitoyl-CoA <=> H(+) + palmitate + CoA  (intracellular)
   Genes: PM3016_5689 or PM3016_5947

Subsystem: Biosynthesis of unsaturated fatty acids